Lactobacillus casei CRF28 (Tjmoutinho/Lactobacillus): Cysteine and methionine metabolism
Organism: Lacticaseibacillus casei CRF28
10 reactions and 14 genes.
The model file names no subsystems; reactions are grouped by the subsystem or pathway that their identifiers have in BiGG, VMH, KEGG or MetaCyc, so a group may be only a fragment of its pathway.

- Acetyl-CoA + L-Serine => CoA + O-Acetyl-L-serine in the cytosol. acetyl-CoA:L-serine O-acetyltransferase (EC 2.3.1.30), encoded by 1051654_._3_._peg_._3184.
- H2S + O-Acetyl-L-serine => Acetate + L-Cysteine in the cytosol. O3-acetyl-L-serine:hydrogen-sulfide 2-amino-2-carboxyethyltransferase (EC 2.5.1.47, 2.5.1.65), encoded by 1051654_._3_._peg_._371.
- H2O + L-Cysteine => NH3 + Pyruvate + H+ + H2S in the cytosol. L-Cysteine hydrogen-sulfide-lyase (deaminating; pyruvate-forming) (EC 4.1.99.1, 4.4.1.1, 4.4.1.28), encoded by (1051654_._3_._peg_._3183 or 1051654_._3_._peg_._476) or 1051654_._3_._peg_._763.
- H2O + 5-Methylthioadenosine <=> Adenine + 5-Methylthio-D-ribose in the cytosol. Methylthioadenosine methylthioribohydrolase (EC 3.2.2.16, 3.2.2.9), encoded by 1051654_._3_._peg_._1207 and 1051654_._3_._peg_._1207.
- H2O + S-Adenosyl-homocysteine <=> Adenine + S-Ribosylhomocysteine in the cytosol. S-Adenosyl-L-homocysteine homocysteinylribohydrolase (EC 3.2.2.9), encoded by 1051654_._3_._peg_._1207 and 1051654_._3_._peg_._1207.
- NAD + 3-Mercaptolactate <=> NADH + H+ + Mercaptopyruvate in the cytosol. 3-Mercaptolactate:NAD+ oxidoreductase (EC 1.1.1.27), encoded by 1051654_._3_._peg_._1230 or 1051654_._3_._peg_._2670 or 1051654_._3_._peg_._2728 or 1051654_._3_._peg_._508.
- H2O + S-Adenosyl-homocysteine <=> Homocysteine + Adenosine in the cytosol. S-Adenosyl-L-homocysteine hydrolase (EC 3.3.1.1), encoded by 1051654_._3_._peg_._2935.
- Homocysteine + 5-Methyltetrahydropteroyltri-L-glutamate <=> L-Methionine + Tetrahydropteroyltri-L-glutamate in the cytosol. 5-Methyltetrahydropteroyltri-L-glutamate:L-homocysteine S-methyltransferase (EC 2.1.1.14), encoded by 1051654_._3_._peg_._497.
- H2O + ATP + L-Methionine => Phosphate + PPi + S-Adenosyl-L-methionine + H+ in the cytosol. ATP:L-methionine S-adenosyltransferase (EC 2.5.1.6), encoded by 1051654_._3_._peg_._742.
- Succinyl-CoA + L-Homoserine => CoA + O-Succinyl-L-homoserine in the cytosol. Succinyl-CoA:L-homoserine O-succinyltransferase (EC 2.3.1.46), encoded by 1051654_._3_._peg_._370.